Model Exported from COBRA Toolbox (hongzhonglu/yeast_GEM_multi_omics_analysis): Glycolysis / gluconeogenesis
Organism: Saccharomyces cerevisiae S288C
26 reactions and 42 genes.

1. mitochondrial alcohol dehydrogenase (r_0165)
   acetaldehyde + H+ + NADH => ethanol + NAD  (cytoplasm)
   Genes: ADH4 or ADH3

2. aldehyde dehydrogenase (acetylaldehyde, NAD) (r_0174)
   acetaldehyde + H2O + NAD => acetate + 2 H+ + NADH  (cytoplasm)
   Genes: ALD4

3. D-fructose 1-phosphate D-glyceraldehyde-3-phosphate-lyase (r_0322)
   D-fructose 1-phosphate <=> D-glyceraldehyde + dihydroxyacetone phosphate  (cytoplasm)
   Genes: FBA1

4. fructose-bisphosphate aldolase (r_0450)
   D-fructose 1,6-bisphosphate <=> dihydroxyacetone phosphate + glyceraldehyde 3-phosphate  (cytoplasm)
   Genes: FBA1

5. sedoheptulose 1,7-bisphosphate D-glyceraldehyde-3-phosphate-lyase (r_0990)
   sedoheptulose 1,7-bisphosphate <=> D-erythrose 4-phosphate + dihydroxyacetone phosphate  (cytoplasm)
   Genes: FBA1

6. triose-phosphate isomerase (r_1054)
   dihydroxyacetone phosphate <=> glyceraldehyde 3-phosphate  (cytoplasm)
   Genes: TPI1

7. glyceraldehyde-3-phosphate dehydrogenase (r_0486)
   glyceraldehyde 3-phosphate + NAD + phosphate <=> 1,3-bisphospho-D-glycerate + H+ + NADH  (cytoplasm)
   Genes: TDH3 or TDH1 or TDH2

8. diphosphoglyceromutase (r_0356)
   1,3-bisphospho-D-glycerate <=> 2,3-bisphospho-D-glyceric acid + H+  (cytoplasm)
   Genes: GPM1

9. phosphoglycerate kinase (r_0892)
   1,3-bisphospho-D-glycerate + ADP <=> 3-phosphonato-D-glycerate(3-) + ATP  (cytoplasm)
   Genes: PGK1

10. phosphoglycerate mutase (r_0893)
   3-phosphonato-D-glycerate(3-) <=> 2-phospho-D-glyceric acid  (cytoplasm)
   Genes: YOR283W or GPM1

11. enolase (r_0366)
   2-phospho-D-glyceric acid <=> H2O + phosphoenolpyruvate  (cytoplasm)
   Genes: ERR2 or ENO1 or ENO2 or ERR3 or ERR1

12. pyruvate kinase (r_0962)
   ADP + H+ + phosphoenolpyruvate => ATP + pyruvate  (cytoplasm)
   Genes: CDC19 or PYK2

13. pyruvate decarboxylase (r_0959)
   H+ + pyruvate => acetaldehyde + CO2  (cytoplasm)
   Genes: PDC6 or PDC1 or PDC5

14. aldehyde dehydrogenase (acetaldehyde, NADP) (r_0173)
   acetaldehyde + H2O + NADP(+) => acetate + 2 H+ + NADPH  (cytoplasm)
   Genes: ALD6

15. pyruvate decarboxylase (acetoin-forming) (r_0960)
   acetaldehyde + H+ + pyruvate => (R)-acetoin + CO2  (cytoplasm)
   Genes: PDC6 or PDC1 or PDC5

16. alcohol dehydrogenase, (acetaldehyde to ethanol) (r_2115)
   acetaldehyde + H+ + NADH => ethanol + NAD  (cytoplasm)
   Genes: ADH5 or ADH1

17. acetaldehyde dehydrogenase (r_2116)
   acetaldehyde + H2O + NAD => acetate + 2 H+ + NADH  (cytoplasm)
   Genes: HFD1 or ALD2 or ALD5 or ALD4
   Note: MetaNetX ID curated (PR #220) | KEGG ID curated (PR #220) | model.S(601,851) curated (PR #222)

18. hexokinase (D-fructose:ATP) (r_0533)
   ATP + D-fructose => ADP + D-fructose 6-phosphate + H+  (cytoplasm)
   Genes: NGK1 or HXK1 or HXK2

19. glucose-6-phosphate isomerase (r_0467)
   D-glucose 6-phosphate <=> D-fructose 6-phosphate  (cytoplasm)
   Genes: PGI1
   Note: alternative MetaNetX ID MNXR130328 (PR #220)

20. phosphofructokinase (r_0886)
   ATP + D-fructose 6-phosphate => ADP + D-fructose 1,6-bisphosphate + H+  (cytoplasm)
   Genes: PFK1 and PFK2

21. hexokinase (D-glucose:ATP) (r_0534)
   ATP + D-glucose => ADP + D-glucose 6-phosphate + H+  (cytoplasm)
   Genes: NGK1 or GLK1 or HXK1 or HXK2 or EMI2

22. hexokinase (D-mannose:ATP) (r_0535)
   ATP + D-mannose => ADP + D-mannose 6-phosphate + H+  (cytoplasm)
   Genes: NGK1 or HXK1 or HXK2

23. pyruvate dehydrogenase (r_0961)
   CoA + NAD + pyruvate => acetyl-CoA + CO2 + NADH  (cytoplasm)
   Genes: PDB1 and PDA1 and LPD1 and PDX1 and LAT1

24. alpha-D-Glucose 6-phosphate ketol-isomerase (r_4288)
   alpha-D-Glucose 6-phosphate <=> beta-D-Glucose 6-phosphate  (cytoplasm)
   Genes: YMR099C
   Note: added after new annotation (PR #142)

25. phosphofructokinase (s7p) (r_0887)
   ATP + sedoheptulose 7-phosphate => ADP + H+ + sedoheptulose 1,7-bisphosphate  (cytoplasm)
   Genes: PFK1 and PFK2

26. sedoheptulose bisphosphatase (r_2126)
   H2O + sedoheptulose 1,7-bisphosphate => phosphate + sedoheptulose 7-phosphate  (cytoplasm)
   Genes: SHB17
   Note: model.S(610,855) curated (PR #222)